One subsystem of The Consensus Genome-Scale Metabolic Model of Yeast (vttresearch/Comp2GPR), a genome-scale metabolic model of Saccharomyces cerevisiae S288C: 35 reactions and 26 genes.

- ethanol + hexanoyl-CoA ⇌ CoA + ethyl hexanoate in the mitochondrion. alcohol acyltransferase (hexanoyl-CoA) (EC 2.3.1.84), encoded by EHT1 [YBR177C] or EEB1 [YPL095C]. added for FA ester pathways (PR #190)
- ethanol + octanoyl-CoA ⇌ CoA + ethyl octanoate in the mitochondrion. alcohol acyltransferase (octanoyl-CoA) (EC 2.3.1.84), encoded by EHT1 [YBR177C] or EEB1 [YPL095C]. added for FA ester pathways (PR #190)
- ethanol + butanoyl-CoA ⇌ CoA + ethyl butanoate in the mitochondrion. alcohol acyltransferase (butyryl-CoA) (EC 2.3.1.84), encoded by EHT1 [YBR177C] or EEB1 [YPL095C]. added for FA ester pathways (PR #190)
- acetyl-CoA + hexanol ⇌ CoA + hexyl acetate in the mitochondrion. alcohol acetyltransferase (hexanol) (EC 2.3.1.84), encoded by ATF2 [YGR177C] or ATF1 [YOR377W] or EAT1 [YGR015C]. added for FA ester pathways (PR #190)
- ethanol + decanoyl-CoA ⇌ CoA + ethyl decanoate in the mitochondrion. alcohol acyltransferase (decanoyl-CoA) (EC 2.3.1.84), encoded by EHT1 [YBR177C] or EEB1 [YPL095C]. added for FA ester pathways (PR #190)
- acetyl-CoA + ethanol → CoA + ethyl acetate in the mitochondrion. mitochondrial ethanol O-acetyltransferase (EC 2.3.1.268), encoded by EAT1 [YGR015C]. added for FA ester pathways (PR #190)
- 2-oxobutanoate + H+ → CO2 + propanal in the cytoplasm. pyruvate decarboxylase (aldedyde-forming) (EC 4.1.1.1), encoded by PDC6 [YGR087C] or PDC1 [YLR044C] or PDC5 [YLR134W]. added for FA ester pathways (PR #190)
- H+ + NADH + propanal → NAD + propanol in the cytoplasm. aldehyde dehydrogenase (1-propanol, NAD) (EC 1.1.1.-, 1.1.1.1, 1.1.1.284), encoded by ADH5 [YBR145W] or SFA1 [YDL168W] or ADH1 [YOL086C]. added for FA ester pathways (PR #190)
- acetyl-CoA + propanol → CoA + propyl acetate in the cytoplasm. alcohol acetyltransferase (propanol) (EC 2.3.1.84), encoded by ATF2 [YGR177C] or ATF1 [YOR377W] or EAT1 [YGR015C]. added for FA ester pathways (PR #190)
- H+ + NADPH + propanal → NADP(+) + propanol in the cytoplasm. aldehyde dehydrogenase (1-propanol, NADP) (EC 1.1.1.-, 1.1.1.2), encoded by ADH7 [YCR105W] or YPR1 [YDR368W] or ADH6 [YMR318C]. added for FA ester pathways (PR #190)
- H2O + NAD + propanal ⇌ H+ + NADH + propionate in the cytoplasm. aldehyde dehydrogenase (EC 1.2.1.5), encoded by ALD2 [YMR170C] or ALD3 [YMR169C] or ALD4 [YOR374W]. added for FA ester pathways (PR #190)
- H+ + NADH + propanal → NAD + propanol in the mitochondrion. aldehyde dehydrogenase (1-propanol, NAD) (EC 1.1.1.1), encoded by ADH4 [YGL256W] or ADH3 [YMR083W]. added for FA ester pathways (PR #190)
- 4-methylthio-2-oxobutanoate + H+ ⇌ CO2 + methional in the cytoplasm. 2-oxo acid decarboxylase (EC 4.1.1.1), encoded by ARO9 [YHR137W]. added for FA ester pathways (PR #190)
- H+ + NADH + methional → NAD + methionol in the cytoplasm. aldehyde dehydrogenase (methionol, NAD) (EC 1.1.1.-, 1.1.1.1, 1.1.1.284), encoded by ADH5 [YBR145W] or SFA1 [YDL168W] or ADH1 [YOL086C]. added for FA ester pathways (PR #190)
- acetyl-CoA + methionol → CoA + methionyl acetate in the cytoplasm. alcohol acetyltransferase (methionol) (EC 2.3.1.84), encoded by ATF2 [YGR177C] or ATF1 [YOR377W] or EAT1 [YGR015C]. added for FA ester pathways (PR #190)
- H+ + NADPH + methional → NADP(+) + methionol in the cytoplasm. aldehyde dehydrogenase (methionol, NADP) (EC 1.1.1.-, 1.1.1.2), encoded by ADH7 [YCR105W] or YPR1 [YDR368W] or ADH6 [YMR318C]. added for FA ester pathways (PR #190)
- H+ + NADH + methional → NAD + methionol in the mitochondrion. aldehyde dehydrogenase (methionol, NAD) (EC 1.1.1.1), encoded by ADH4 [YGL256W] or ADH3 [YMR083W]. added for FA ester pathways (PR #190)
- 3-(4-hydroxyphenyl)pyruvate + H+ → CO2 + (4-hydroxyphenyl)acetaldehyde in the cytoplasm. pyruvate decarboxylase (hydroxy-phenyl) (EC 4.1.1.1), encoded by PDC6 [YGR087C] or PDC1 [YLR044C] or PDC5 [YLR134W]. added for FA ester pathways (PR #190)
- H+ + NADH + (4-hydroxyphenyl)acetaldehyde → NAD + tyrosol in the cytoplasm. aldehyde dehydrogenase (tyrosol, NAD) (EC 1.1.1.-, 1.1.1.1, 1.1.1.284), encoded by ADH5 [YBR145W] or SFA1 [YDL168W] or ADH1 [YOL086C]. added for FA ester pathways (PR #190)
- acetyl-CoA + tyrosol → CoA + tyrosyl acetate in the cytoplasm. alcohol acetyltransferase (tyrosol) (EC 2.3.1.84), encoded by ATF2 [YGR177C] or ATF1 [YOR377W] or EAT1 [YGR015C]. added for FA ester pathways (PR #190)
- H+ + NADPH + (4-hydroxyphenyl)acetaldehyde → NADP(+) + tyrosol in the cytoplasm. aldehyde dehydrogenase (tyrosol, NADP) (EC 1.1.1.-, 1.1.1.2), encoded by ADH7 [YCR105W] or YPR1 [YDR368W] or ADH6 [YMR318C]. added for FA ester pathways (PR #190)
- H+ + NADH + (4-hydroxyphenyl)acetaldehyde → NAD + tyrosol in the mitochondrion. aldehyde dehydrogenase (tyrosol, NAD) (EC 1.1.1.1), encoded by ADH4 [YGL256W] or ADH3 [YMR083W]. added for FA ester pathways (PR #190)
- ATP + CoA + propionate ⇌ AMP + diphosphate + propionyl-CoA in the peroxisome. short-chain-fatty-acid-CoA ligase (propionate) (EC 6.2.1.3), encoded by FAA1 [YOR317W] or FAA2 [YER015W] or FAA3 [YIL009W] or FAA4 [YMR246W]. added for FA ester pathways (PR #190)
- ethanol + propionyl-CoA ⇌ CoA + ethyl propionate in the mitochondrion. alcohol acyltransferase (propionyl-CoA) (EC 2.3.1.84), encoded by EHT1 [YBR177C] or EEB1 [YPL095C]. added for FA ester pathways (PR #190)
- (S)-lactate + ethanol + H+ ⇌ H2O + ethyl (2S)-lactate in the cytoplasm. ethyl-(2S)-lactate esterase, c (EC 3.1.-.-), encoded by IAH1 [YOR126C]. Volatile esters and polyphosphate curation (PR #337)
- (R)-lactate + ethanol + H+ ⇌ H2O + ethyl (2R)-lactate in the cytoplasm. ethyl-(2R)-lactate esterase, c (EC 3.1.-.-), encoded by IAH1 [YOR126C]. Volatile esters and polyphosphate curation (PR #337)
- 2 ethanol + 2 H+ + succinate ⇌ 2 H2O + diethyl succinate in the cytoplasm. diethyl-succinate esterase, c (EC 3.1.-.-), encoded by IAH1 [YOR126C]. Volatile esters and polyphosphate curation (PR #337)
- ethanol + H+ + succinate ⇌ H2O + monoethyl succinate in the cytoplasm. monoethyl-succinate esterase, c (EC 3.1.-.-), encoded by IAH1 [YOR126C]. Volatile esters and polyphosphate curation (PR #337)
- ethanol + H+ + Benzoate ⇌ H2O + ethyl benzoate in the cytoplasm. ethyl-benzoate esterase, c (EC 3.1.-.-), encoded by IAH1 [YOR126C]. Volatile esters and polyphosphate curation (PR #337)
- ethanol + H+ + pyruvate ⇌ H2O + ethyl pyruvate in the cytoplasm. ethyl-pyruvate esterase, c (EC 3.1.-.-), encoded by IAH1 [YOR126C]. Volatile esters and polyphosphate curation (PR #337)
- acetate + H+ + benzyl alcohol ⇌ H2O + benzyl acetate in the cytoplasm. benzyl-acetate esterase, c (EC 3.1.-.-), encoded by IAH1 [YOR126C]. Volatile esters and polyphosphate curation (PR #337)
- H2O + isobutyraldehyde + NAD ⇌ 2 H+ + NADH + isobutyrate in the cytoplasm. isobutyraldehyde dehydrogenase, c (EC 1.2.1.3), encoded by ALD4 [YOR374W] or ALD6 [YPL061W]. Volatile esters and polyphosphate curation (PR #337)
- ethanol + H+ + isobutyrate ⇌ H2O + ethyl isobutyrate in the cytoplasm. ethyl-isobutyrate esterase, c (EC 3.1.-.-), encoded by IAH1 [YOR126C]. Volatile esters and polyphosphate curation (PR #337)
- 2-methylbutanal + H2O + NAD ⇌ 2 H+ + NADH + 2-methylbutyrate in the cytoplasm. 2-methylbutanal dehydrogenase, c (EC 1.2.1.3), encoded by ALD4 [YOR374W] or ALD6 [YPL061W]. Volatile esters and polyphosphate curation (PR #337)
- ethanol + H+ + 2-methylbutyrate ⇌ H2O + ethyl 2-methylbutyrate in the cytoplasm. ethyl-2-methylbutyrate esterase, c (EC 3.1.-.-), encoded by IAH1 [YOR126C]. Volatile esters and polyphosphate curation (PR #337)

Subsystem: Fatty acid ester pathway